One subsystem of 380_genome (pavan-kumar-s/community_modelling), a genome-scale metabolic model of an organism or community that the file does not name: 5 reactions and 6 genes.

1. (S)-Malate:NADP+ oxidoreductase(oxaloacetate-decarboxylating), EC 1.1.1.40
   NADP + L-Malate → CO2 + Pyruvate + NADPH  (cytosol)
   Genes: NODE_4_31814_30714 or NODE_6_186268_187368
   KEGG R00216; MetaNetX MNXR101443

2. ATP:pyruvate,phosphate phosphotransferase, EC 2.7.9.1
   Phosphate + Pyruvate + ATP → PPi + 2 H+ + AMP + Phosphoenolpyruvate  (cytosol)
   Genes: NODE_21_5128_7698
   KEGG R00206; MetaNetX MNXR103107

3. phosphate:oxaloacetate carboxy-lyase (adding phosphate;phosphoenolpyruvate-forming), EC 4.1.1.31
   H2O + CO2 + Phosphoenolpyruvate → Phosphate + H+ + Oxaloacetate  (cytosol)
   KEGG R00345; MetaNetX MNXR103096

4. oxaloacetate carboxy-lyase (pyruvate-forming), EC 4.1.1.112, 4.1.1.3, 7.2.4.2
   H+ + Oxaloacetate → CO2 + Pyruvate  (cytosol)
   Genes: (NODE_4_362222_360840 and NODE_4_363373_362258) or NODE_4_31814_30714 or NODE_6_186268_187368
   KEGG R00217; MetaNetX MNXR102097

5. (S)-Malate:NADP+ oxidoreductase, EC 1.1.1.82
   NADP + L-Malate ⇌ H+ + NADPH + Oxaloacetate  (cytosol)
   Genes: NODE_2_533516_534517
   KEGG R00343; MetaNetX MNXR101444

Genes: NODE_21_5128_7698, NODE_4_31814_30714, NODE_6_186268_187368, NODE_4_362222_360840, NODE_4_363373_362258, NODE_2_533516_534517

Subsystem: C4 photosynthetic carbon assimilation cycle, NADP-ME type